Nitrogen metabolism in an organism or community that the file does not name
Subsystem of 24_shewanella_putrefaciens_gca_900457125 (hariszaf/metabolic_toy_model), a genome-scale metabolic model of an organism or community that the file does not name. It holds 4 reactions and 4 genes.
The model file names no subsystems; reactions are grouped by the subsystem or pathway that their identifiers have in BiGG, VMH, KEGG or MetaCyc, so a group may be only a fragment of its pathway.

- H+ + H2CO3 <=> H2O + CO2 in the cytosol. carbonate hydro-lyase (carbon-dioxide-forming) (EC 4.2.1.1), encoded by ENSB:y38Sk_ECPTGr2An.
- H2O + NAD + NH3 <=> NADH + 2 H+ + Hydroxylamine in the cytosol. ammonia:NAD+ oxidoreductase (EC 1.7.1.10, 1.7.99.1), encoded by ENSB:dQ-Gv8xZeUXouq-.
- 2 H2O + NH3 + 6 Cytochrome c3+ <=> 8 H+ + Nitrite + 6 Cytochrome c2+ in the cytosol. ammonia:ferricytochrome-c oxidoreductase (EC 1.7.2.2), encoded by ENSB:3GYB0SR_MRuBhqD or ENSB:auyTxlUOibDI7fU.
- 2 H+ + Carbamate => CO2 + NH3 in the cytosol. carbamate hydro-lyase (EC 3.5.1.110, 4.2.1.104), no gene assigned.

Genes: ENSB:y38Sk_ECPTGr2An, ENSB:dQ-Gv8xZeUXouq-, ENSB:3GYB0SR_MRuBhqD, ENSB:auyTxlUOibDI7fU